AGORA2 Ralstonia pickettii NBRC 102503: Purine synthesis
Organism: Ralstonia pickettii NBRC 102503
11 reactions and 10 genes.

- N6-(1,2-Dicarboxyethyl)-AMP <-> AMP + Fumarate in the cytosol. adenylsuccinate lyase (EC 4.3.2.2), encoded by RP3_RS10160.
- (S)-2-[5-Amino-1-(5-phospho-D-ribosyl)imidazole-4-carboxamido]succinate <-> 5-Amino-1-(5-Phospho-D-ribosyl)imidazole-4-carboxamide + Fumarate in the cytosol. adenylosuccinate lyase (EC 4.3.2.2), encoded by RP3_RS10160.
- 10-Formyltetrahydrofolate + 5-Amino-1-(5-Phospho-D-ribosyl)imidazole-4-carboxamide <-> 5-Formamido-1-(5-phospho-D-ribosyl)imidazole-4-carboxamide + 5,6,7,8-Tetrahydrofolate in the cytosol. Phosphoribosylaminoimidazolecarboxamide Formyltransferase (EC 2.1.2.3), encoded by RP3_RS15390 and RP3_RS15390.
- Water + IMP <-> 5-Formamido-1-(5-phospho-D-ribosyl)imidazole-4-carboxamide in the cytosol. IMP Cyclohydrolase (EC 2.1.2.3, 3.5.4.10), encoded by RP3_RS15390 and RP3_RS15390.
- L-glutamine + Water + 5-Phospho-alpha-D-ribose 1-diphosphate -> L-glutamate + Diphosphate + 5-Phospho-beta-D-ribosylamine in the cytosol. Glutamine Phosphoribosyldiphosphate Amidotransferase (EC 2.4.2.14), encoded by RP3_RS21210.
- ATP + Glycine + 5-Phospho-beta-D-ribosylamine -> ADP + N1-(5-Phospho-D-ribosyl)glycinamide + proton + hydrogenphosphate in the cytosol. phosphoribosylglycinamide synthetase (EC 6.3.4.13), encoded by RP3_RS10925.
- 10-Formyltetrahydrofolate + N1-(5-Phospho-D-ribosyl)glycinamide -> N2-Formyl-N1-(5-phospho-D-ribosyl)glycinamide + proton + 5,6,7,8-Tetrahydrofolate in the cytosol. phosphoribosylglycinamide formyltransferase, irreversible (EC 2.1.2.2), encoded by RP3_RS09210.
- ATP + N2-Formyl-N1-(5-phospho-D-ribosyl)glycinamide + L-glutamine + Water -> ADP + 2-(Formamido)-N1-(5-phospho-D-ribosyl)acetamidine + L-glutamate + proton + hydrogenphosphate in the cytosol. Phosphoribosylformylglycinamidine Synthase (EC 6.3.5.3), encoded by unknown gene and RP3_RS19135 and RP3_RS19135.
- ATP + 2-(Formamido)-N1-(5-phospho-D-ribosyl)acetamidine -> ADP + 5-amino-1-(5-phospho-D-ribosyl)imidazole + 2 proton + hydrogenphosphate in the cytosol. phosphoribosylaminoimidazole synthase (EC 6.3.3.1), encoded by RP3_RS09795.
- 5-amino-1-(5-phospho-D-ribosyl)imidazole + ATP + Bicarbonate -> 5-amino-1-(5-phospho-D-ribosyl)imidazole-4-carboxylate + ADP + proton + hydrogenphosphate in the cytosol. Phosphoribosylaminoimidazole carboxylase (EC 4.1.1.21), encoded by RP3_RS02705 and RP3_RS02710.
- 5-amino-1-(5-phospho-D-ribosyl)imidazole-4-carboxylate + L-aspartate + ATP -> (S)-2-[5-Amino-1-(5-phospho-D-ribosyl)imidazole-4-carboxamido]succinate + ADP + proton + hydrogenphosphate in the cytosol. phosphoribosylaminoimidazolesuccinocarboxamide synthase (EC 6.3.2.6), encoded by RP3_RS02715.

Genes: RP3_RS10160, RP3_RS15390, RP3_RS02705, RP3_RS02710, RP3_RS09210, RP3_RS21210, RP3_RS10925, RP3_RS09795, RP3_RS02715, RP3_RS19135